model_acidophilus_test (BioSystemsUM/biomeneco): Metabolic pathways (part 1 of 2)
Organism: an organism or community that the file does not name
238 reactions.

1. ATP + Acetyl-CoA + HCO3- <=> ADP + Orthophosphate + Malonyl-CoA (R00742_in), EC 6.4.1.2
   ATP + HCO3- + Acetyl-CoA <=> ADP + Malonyl-CoA + Orthophosphate  (inside)

2. ATP + Malonate + CoA <=> AMP + Diphosphate + Malonyl-CoA (R12300_in)
   ATP + Malonate + CoA <=> Diphosphate + AMP + Malonyl-CoA  (inside)

3. Malonyl-CoA + Acyl-carrier protein <=> CoA + Malonyl-[acyl-carrier protein] (R01626_in), EC 2.3.1.86, 2.3.1.85, 2.3.1.39
   Acyl-carrier protein + Malonyl-CoA <=> Malonyl-[acyl-carrier protein] + CoA  (inside)

4. Dodecanoyl-[acyl-carrier protein] + Malonyl-[acyl-carrier protein] <=> 3-Oxotetradecanoyl-[acp] + CO2 + Acyl-carrier protein (R04726_in), EC 2.3.1.86, 2.3.1.85, 2.3.1.41, 2.3.1.179
   Malonyl-[acyl-carrier protein] + Dodecanoyl-[acyl-carrier protein] <=> Acyl-carrier protein + 3-Oxotetradecanoyl-[acp] + CO2  (inside)

5. Acetyl-CoA + Acyl-carrier protein <=> CoA + Acetyl-[acyl-carrier protein] (R01624_in), EC 2.3.1.86, 2.3.1.85, 2.3.1.38
   Acyl-carrier protein + Acetyl-CoA <=> Acetyl-[acyl-carrier protein] + CoA  (inside)

6. Acetyl-[acyl-carrier protein] + Malonyl-[acyl-carrier protein] <=> Acetoacetyl-[acp] + CO2 + Acyl-carrier protein (R04355_in), EC 2.3.1.86, 2.3.1.85, 2.3.1.41, 2.3.1.179
   Acetyl-[acyl-carrier protein] + Malonyl-[acyl-carrier protein] <=> Acyl-carrier protein + Acetoacetyl-[acp] + CO2  (inside)

7. Tetradecanoyl-[acp] + H2O <=> Acyl-carrier protein + Tetradecanoic acid (R08159_in), EC 3.1.2.14
   H2O + Tetradecanoyl-[acp] <=> Acyl-carrier protein + Tetradecanoic acid  (inside)

8. Acyl-[acyl-carrier protein] + Malonyl-[acyl-carrier protein] <=> 3-Oxoacyl-[acyl-carrier protein] + CO2 + Acyl-carrier protein (R02768_in), EC 2.3.1.41, 2.3.1.179
   Malonyl-[acyl-carrier protein] + Acyl-[acyl-carrier protein] <=> Acyl-carrier protein + 3-Oxoacyl-[acyl-carrier protein] + CO2  (inside)

9. Hexadecanoyl-[acp] + H2O <=> Acyl-carrier protein + Hexadecanoic acid (R01706_in), EC 3.1.2.14, 2.3.1.85
   H2O + Hexadecanoyl-[acp] <=> Acyl-carrier protein + Hexadecanoic acid  (inside)

10. Hexadecanoyl-[acp] + CoA <=> Palmitoyl-CoA + Acyl-carrier protein (R10700_in), EC 2.3.1.86
   Hexadecanoyl-[acp] + CoA <=> Acyl-carrier protein + Palmitoyl-CoA  (inside)

11. ATP + Hexadecanoic acid + CoA <=> AMP + Palmitoyl-CoA + Diphosphate (R01280_in), EC 6.2.1.3
   ATP + Hexadecanoic acid + CoA <=> Diphosphate + AMP + Palmitoyl-CoA  (inside)

12. Hexadecenoyl-[acyl-carrier protein] + H2O <=> Acyl-carrier protein + (9Z)-Hexadecenoic acid (R08162_in), EC 3.1.2.14
   H2O + Hexadecenoyl-[acyl-carrier protein] <=> Acyl-carrier protein + (9Z)-Hexadecenoic acid  (inside)

13. Tetradecanoyl-[acp] + Malonyl-[acyl-carrier protein] <=> 3-Oxohexadecanoyl-[acp] + CO2 + Acyl-carrier protein (R04968_in), EC 2.3.1.86, 2.3.1.85, 2.3.1.41, 2.3.1.179
   Tetradecanoyl-[acp] + Malonyl-[acyl-carrier protein] <=> 3-Oxohexadecanoyl-[acp] + Acyl-carrier protein + CO2  (inside)

14. Decanoyl-[acp] + H2O <=> Acyl-carrier protein + Decanoic acid (R08158_in), EC 3.1.2.21
   H2O + Decanoyl-[acp] <=> Acyl-carrier protein + Decanoic acid  (inside)

15. Octanoyl-[acp] + Malonyl-[acyl-carrier protein] <=> 3-Oxodecanoyl-[acp] + CO2 + Acyl-carrier protein (R04960_in), EC 2.3.1.86, 2.3.1.85, 2.3.1.41, 2.3.1.179
   Malonyl-[acyl-carrier protein] + Octanoyl-[acp] <=> Acyl-carrier protein + CO2 + 3-Oxodecanoyl-[acp]  (inside)

16. Hexanoyl-[acp] + Malonyl-[acyl-carrier protein] <=> 3-Oxooctanoyl-[acp] + CO2 + Acyl-carrier protein (R04957_in), EC 2.3.1.86, 2.3.1.85, 2.3.1.41, 2.3.1.179
   Hexanoyl-[acp] + Malonyl-[acyl-carrier protein] <=> 3-Oxooctanoyl-[acp] + Acyl-carrier protein + CO2  (inside)

17. Decanoyl-[acp] + Malonyl-[acyl-carrier protein] <=> 3-Oxododecanoyl-[acp] + CO2 + Acyl-carrier protein (R04963_in), EC 2.3.1.86, 2.3.1.85, 2.3.1.41, 2.3.1.179
   Decanoyl-[acp] + Malonyl-[acyl-carrier protein] <=> Acyl-carrier protein + 3-Oxododecanoyl-[acp] + CO2  (inside)

18. Dodecanoyl-[acyl-carrier protein] + H2O <=> Acyl-carrier protein + Dodecanoic acid (R04014_in), EC 3.1.2.21, 3.1.2.14
   H2O + Dodecanoyl-[acyl-carrier protein] <=> Acyl-carrier protein + Dodecanoic acid  (inside)

19. Hexadecanoyl-[acp] + Malonyl-[acyl-carrier protein] <=> 3-Oxostearoyl-[acp] + Acyl-carrier protein + CO2 (R07762_in), EC 2.3.1.41, 2.3.1.199, 2.3.1.179
   Hexadecanoyl-[acp] + Malonyl-[acyl-carrier protein] <=> Acyl-carrier protein + 3-Oxostearoyl-[acp] + CO2  (inside)

20. Octanoyl-[acp] + H2O <=> Acyl-carrier protein + Octanoic acid (R08157_in), EC 3.1.2.21
   H2O + Octanoyl-[acp] <=> Acyl-carrier protein + Octanoic acid  (inside)

21. Butyryl-[acp] + Malonyl-[acyl-carrier protein] <=> 3-Oxohexanoyl-[acp] + CO2 + Acyl-carrier protein (R04952_in), EC 2.3.1.86, 2.3.1.85, 2.3.1.41, 2.3.1.179
   Butyryl-[acp] + Malonyl-[acyl-carrier protein] <=> Acyl-carrier protein + 3-Oxohexanoyl-[acp] + CO2  (inside)

22. Acyl-[acyl-carrier protein] + Orthophosphate <=> Acyl phosphate + Acyl-carrier protein (R12240_in), EC 2.3.1.274
   Acyl-[acyl-carrier protein] + Orthophosphate <=> Acyl-carrier protein + Acyl phosphate  (inside)

23. Octadecanoyl-[acyl-carrier protein] + H2O <=> Acyl-carrier protein + Octadecanoic acid (R08163_in), EC 3.1.2.14
   H2O + Octadecanoyl-[acyl-carrier protein] <=> Acyl-carrier protein + Octadecanoic acid  (inside)

24. Acyl phosphate + sn-Glycerol 3-phosphate <=> 1-Acyl-sn-glycerol 3-phosphate + Orthophosphate (R12241_in), EC 2.3.1.275
   sn-Glycerol 3-phosphate + Acyl phosphate <=> 1-Acyl-sn-glycerol 3-phosphate + Orthophosphate  (inside)

25. 1-Acyl-sn-glycerol 3-phosphate + NADP+ <=> Acylglycerone phosphate + NADPH + H+ (R02756_in), EC 1.1.1.101
   1-Acyl-sn-glycerol 3-phosphate + NADP+ <=> H+ + Acylglycerone phosphate + NADPH  (inside)

26. ATP + 1-Acylglycerol <=> ADP + 1-Acyl-sn-glycerol 3-phosphate (R02757_in), EC 2.7.1.94
   ATP + 1-Acylglycerol <=> 1-Acyl-sn-glycerol 3-phosphate + ADP  (inside)

27. sn-Glycerol 3-phosphate + Acyl-CoA <=> 1-Acyl-sn-glycerol 3-phosphate + CoA (R00851_in), EC 2.3.1.15
   sn-Glycerol 3-phosphate + Acyl-CoA <=> 1-Acyl-sn-glycerol 3-phosphate + CoA  (inside)

28. 1-Acyl-sn-glycerol 3-phosphate + H2O <=> 1-Acylglycerol + Orthophosphate (R11527_in), EC 3.1.3.106, 3.1.3.2
   H2O + 1-Acyl-sn-glycerol 3-phosphate <=> Orthophosphate + 1-Acylglycerol  (inside)

29. Acyl-CoA + 1-Acylglycerol <=> CoA + 1,2-Diacyl-sn-glycerol (R03755_in), EC 2.3.1.22
   Acyl-CoA + 1-Acylglycerol <=> 1,2-Diacyl-sn-glycerol + CoA  (inside)

30. Phospholipid + 1,2-Diacyl-sn-glycerol <=> Lysophospholipid + Triacylglycerol (R05333_in), EC 2.3.1.158
   Phospholipid + 1,2-Diacyl-sn-glycerol <=> Lysophospholipid + Triacylglycerol  (inside)

31. Triacylglycerol + H2O <=> 1,2-Diacyl-sn-glycerol + Fatty acid (R02250_in), EC 3.1.1.3
   H2O + Triacylglycerol <=> Fatty acid + 1,2-Diacyl-sn-glycerol  (inside)

32. 1,2-Diacyl-sn-glycerol + H2O <=> 1-Acylglycerol + Fatty acid (R02687_in), EC 3.1.1.3
   H2O + 1,2-Diacyl-sn-glycerol <=> Fatty acid + 1-Acylglycerol  (inside)

33. 1-Acylglycerol + H2O <=> Glycerol + Fatty acid (R01351_in), EC 3.1.1.23
   H2O + 1-Acylglycerol <=> Fatty acid + Glycerol  (inside)

34. ATP + Glycerol <=> ADP + sn-Glycerol 3-phosphate (R00847_in), EC 2.7.1.30
   ATP + Glycerol <=> sn-Glycerol 3-phosphate + ADP  (inside)

35. CDP-diacylglycerol + sn-Glycerol 3-phosphate <=> CMP + Phosphatidylglycerophosphate (R01801_in), EC 2.7.8.5
   sn-Glycerol 3-phosphate + CDP-diacylglycerol <=> CMP + Phosphatidylglycerophosphate  (inside)

36. Phosphatidylglycerophosphate + H2O <=> Phosphatidylglycerol + Orthophosphate (R02029_in), EC 3.1.3.27
   H2O + Phosphatidylglycerophosphate <=> Phosphatidylglycerol + Orthophosphate  (inside)

37. Phosphatidylglycerol + alpha-Kojibiosyldiacylglycerol <=> 1,2-Diacyl-sn-glycerol + Glycerophosphoglycoglycerolipid (R10849_in), EC 2.7.8.20
   Phosphatidylglycerol + alpha-Kojibiosyldiacylglycerol <=> 1,2-Diacyl-sn-glycerol + Glycerophosphoglycoglycerolipid  (inside)

38. UDP-glucose + 1,2-Diacyl-sn-glycerol <=> UDP + 3-D-Glucosyl-1,2-diacylglycerol (R02689_in), EC 2.4.1.336, 2.4.1.315
   1,2-Diacyl-sn-glycerol + UDP-glucose <=> 3-D-Glucosyl-1,2-diacylglycerol + UDP  (inside)

39. 3-D-Glucosyl-1,2-diacylglycerol <=> 1,2-Diacyl-3-beta-D-galactosyl-sn-glycerol (R11080_in), EC 5.1.3.34
   3-D-Glucosyl-1,2-diacylglycerol <=> 1,2-Diacyl-3-beta-D-galactosyl-sn-glycerol  (inside)

40. UDP-alpha-D-galactose + 1,2-Diacyl-sn-glycerol <=> UDP + 1,2-Diacyl-3-beta-D-galactosyl-sn-glycerol (R02691_in), EC 2.4.1.46
   1,2-Diacyl-sn-glycerol + UDP-alpha-D-galactose <=> 1,2-Diacyl-3-beta-D-galactosyl-sn-glycerol + UDP  (inside)

41. 1,2-Diacyl-3-beta-D-galactosyl-sn-glycerol + UDP-alpha-D-galactose <=> Digalactosyl-diacylglycerol + UDP (R04469_in), EC 2.4.1.241
   1,2-Diacyl-3-beta-D-galactosyl-sn-glycerol + UDP-alpha-D-galactose <=> UDP + Digalactosyl-diacylglycerol  (inside)

42. 2 1,2-Diacyl-3-beta-D-galactosyl-sn-glycerol <=> 1,2-Diacyl-3-O-[beta-D-galactosyl-(1->6)-beta-D-galactosyl]-sn-glycerol + 1,2-Diacyl-sn-glycerol (R04472_in), EC 2.4.1.184
   2 1,2-Diacyl-3-beta-D-galactosyl-sn-glycerol <=> 1,2-Diacyl-3-O-[beta-D-galactosyl-(1->6)-beta-D-galactosyl]-sn-glycerol + 1,2-Diacyl-sn-glycerol  (inside)

43. ATP + 1,2-Diacyl-sn-glycerol <=> ADP + Phosphatidate (R02240_in), EC 2.7.1.107
   ATP + 1,2-Diacyl-sn-glycerol <=> ADP + Phosphatidate  (inside)

44. Phosphatidate + H2O <=> 1,2-Diacyl-sn-glycerol + Orthophosphate (R02239_in), EC 3.1.3.81, 3.1.3.4
   H2O + Phosphatidate <=> 1,2-Diacyl-sn-glycerol + Orthophosphate  (inside)

45. UDP-glucose + 1,2-Diacyl-sn-glycerol <=> UDP + 1,2-Diacyl-3-alpha-D-glucosyl-sn-glycerol (R10850_in), EC 2.4.1.337
   1,2-Diacyl-sn-glycerol + UDP-glucose <=> 1,2-Diacyl-3-alpha-D-glucosyl-sn-glycerol + UDP  (inside)

46. UDP-glucose + 1,2-Diacyl-3-alpha-D-glucosyl-sn-glycerol <=> UDP + alpha-Kojibiosyldiacylglycerol (R05164_in), EC 2.4.1.208
   1,2-Diacyl-3-alpha-D-glucosyl-sn-glycerol + UDP-glucose <=> alpha-Kojibiosyldiacylglycerol + UDP  (inside)

47. CDP-ethanolamine + 1,2-Diacyl-sn-glycerol <=> CMP + Phosphatidylethanolamine (R02057_in), EC 2.7.8.1
   1,2-Diacyl-sn-glycerol + CDP-ethanolamine <=> Phosphatidylethanolamine + CMP  (inside)

48. Phosphatidylserine <=> Phosphatidylethanolamine + CO2 (R02055_in), EC 4.1.1.65
   Phosphatidylserine <=> Phosphatidylethanolamine + CO2  (inside)

49. Phosphatidylglycerol + Phosphatidylethanolamine <=> Cardiolipin + Ethanolamine (R11062_in)
   Phosphatidylethanolamine + Phosphatidylglycerol <=> Ethanolamine + Cardiolipin  (inside)

50. Phosphatidylethanolamine + H2O <=> Ethanolamine + Phosphatidate (R02051_in), EC 3.1.4.4
   Phosphatidylethanolamine + H2O <=> Phosphatidate + Ethanolamine  (inside)

51. Ethanolamine <=> Acetaldehyde + Ammonia (R00749_in), EC 4.3.1.7
   Ethanolamine <=> Ammonia + Acetaldehyde  (inside)

52. Ethanolamine phosphate + H2O <=> Acetaldehyde + Ammonia + Orthophosphate (R00748_in), EC 4.2.3.2
   H2O + Ethanolamine phosphate <=> Ammonia + Acetaldehyde + Orthophosphate  (inside)

53. Phosphatidylethanolamine + L-Serine <=> Phosphatidylserine + Ethanolamine (R07376_in), EC 2.7.8.29
   Phosphatidylethanolamine + L-Serine <=> Ethanolamine + Phosphatidylserine  (inside)

54. ATP + Ethanolamine <=> ADP + Ethanolamine phosphate (R01468_in), EC 2.7.1.82
   ATP + Ethanolamine <=> ADP + Ethanolamine phosphate  (inside)

55. CTP + Ethanolamine phosphate <=> Diphosphate + CDP-ethanolamine (R02038_in), EC 2.7.7.14
   Ethanolamine phosphate + CTP <=> Diphosphate + CDP-ethanolamine  (inside)

56. CDP-diacylglycerol + L-Serine <=> CMP + Phosphatidylserine (R01800_in), EC 2.7.8.8
   L-Serine + CDP-diacylglycerol <=> CMP + Phosphatidylserine  (inside)

57. Phosphatidylcholine + L-Serine <=> Phosphatidylserine + Choline (R07377_in)
   L-Serine + Phosphatidylcholine <=> Choline + Phosphatidylserine  (inside)

58. Choline phosphate + H2O <=> Choline + Orthophosphate (R06871_in), EC 3.1.3.75
   H2O + Choline phosphate <=> Choline + Orthophosphate  (inside)

59. ATP + Choline <=> ADP + Choline phosphate (R01021_in), EC 2.7.1.32
   Choline + ATP <=> ADP + Choline phosphate  (inside)

60. CTP + Choline phosphate <=> Diphosphate + CDP-choline (R01890_in), EC 2.7.7.15
   Choline phosphate + CTP <=> Diphosphate + CDP-choline  (inside)

61. CDP-choline + 1,2-Diacyl-sn-glycerol <=> CMP + Phosphatidylcholine (R01321_in), EC 2.7.8.2
   CDP-choline + 1,2-Diacyl-sn-glycerol <=> CMP + Phosphatidylcholine  (inside)

62. S-Adenosyl-L-methionine + Phosphatidyl-N-dimethylethanolamine <=> S-Adenosyl-L-homocysteine + Phosphatidylcholine (R01320_in), EC 2.1.1.71, 2.1.1.16
   Phosphatidyl-N-dimethylethanolamine + S-Adenosyl-L-methionine <=> S-Adenosyl-L-homocysteine + Phosphatidylcholine  (inside)

63. S-Adenosyl-L-methionine + Phosphatidyl-N-methylethanolamine <=> S-Adenosyl-L-homocysteine + Phosphatidyl-N-dimethylethanolamine (R03424_in), EC 2.1.1.71, 2.1.1.16
   Phosphatidyl-N-methylethanolamine + S-Adenosyl-L-methionine <=> Phosphatidyl-N-dimethylethanolamine + S-Adenosyl-L-homocysteine  (inside)

64. S-Adenosyl-L-methionine + Phosphatidylethanolamine <=> S-Adenosyl-L-homocysteine + Phosphatidyl-N-methylethanolamine (R02056_in), EC 2.1.1.17
   Phosphatidylethanolamine + S-Adenosyl-L-methionine <=> Phosphatidyl-N-methylethanolamine + S-Adenosyl-L-homocysteine  (inside)

65. Phosphatidylcholine + H2O <=> Phosphatidate + Choline (R01310_in), EC 3.1.4.4
   H2O + Phosphatidylcholine <=> Choline + Phosphatidate  (inside)

66. CTP + Phosphatidate <=> Diphosphate + CDP-diacylglycerol (R01799_in), EC 2.7.7.41
   Phosphatidate + CTP <=> Diphosphate + CDP-diacylglycerol  (inside)

67. CDP-diacylglycerol + myo-Inositol <=> CMP + 1-Phosphatidyl-D-myo-inositol (R01802_in), EC 2.7.8.11
   myo-Inositol + CDP-diacylglycerol <=> CMP + 1-Phosphatidyl-D-myo-inositol  (inside)

68. Phosphatidylglycerol + CDP-diacylglycerol <=> Cardiolipin + CMP (R02030_in), EC 2.7.8.41
   Phosphatidylglycerol + CDP-diacylglycerol <=> CMP + Cardiolipin  (inside)

69. 2 Phosphatidylglycerol <=> Cardiolipin + Glycerol (R07390_in)
   2 Phosphatidylglycerol <=> Cardiolipin + Glycerol  (inside)

70. Glycerol + NAD+ <=> Glycerone + NADH + H+ (R01034_in), EC 1.1.1.6
   NAD+ + Glycerol <=> H+ + NADH + Glycerone  (inside)

71. ATP + Glycerone <=> ADP + Glycerone phosphate (R01011_in), EC 2.7.1.29
   ATP + Glycerone <=> ADP + Glycerone phosphate  (inside)

72. Phosphoenolpyruvate + Glycerone <=> Pyruvate + Glycerone phosphate (R01012_in), EC 2.7.1.121
   Phosphoenolpyruvate + Glycerone <=> Glycerone phosphate + Pyruvate  (inside)

73. Glycerol + NADP+ <=> Glycerone + NADPH + H+ (R01039_in), EC 1.1.1.156
   NADP+ + Glycerol <=> H+ + NADPH + Glycerone  (inside)

74. sn-Glycerol 3-phosphate + H2O <=> Glycerol + Orthophosphate (R00841_in), EC 3.1.3.21
   H2O + sn-Glycerol 3-phosphate <=> Orthophosphate + Glycerol  (inside)

75. Phosphatidate + CoA <=> 1-Acyl-sn-glycerol 3-phosphate + Acyl-CoA (R02241_in), EC 2.3.1.51
   Phosphatidate + CoA <=> 1-Acyl-sn-glycerol 3-phosphate + Acyl-CoA  (inside)

76. Triacylglycerol + CoA <=> 1,2-Diacyl-sn-glycerol + Acyl-CoA (R02251_in), EC 2.3.1.20
   Triacylglycerol + CoA <=> 1,2-Diacyl-sn-glycerol + Acyl-CoA  (inside)

77. Phosphatidylglycerol + Diglucosyldiacylglycerol <=> 1,2-Diacyl-sn-glycerol + Glycerophosphoglycoglycerolipid (R05081_in), EC 2.7.8.20
   Phosphatidylglycerol + Diglucosyldiacylglycerol <=> 1,2-Diacyl-sn-glycerol + Glycerophosphoglycoglycerolipid  (inside)

78. CTP + 1,2-Diacyl-sn-glycerol <=> CDP + Phosphatidate (R09944_in), EC 2.7.1.174
   1,2-Diacyl-sn-glycerol + CTP <=> Phosphatidate + CDP  (inside)

79. CTP + H2O <=> CDP + Orthophosphate (R00569_in), EC 3.6.1.5
   H2O + CTP <=> CDP + Orthophosphate  (inside)

80. ATP + CDP <=> ADP + CTP (R00570_in), EC 2.7.4.6
   ATP + CDP <=> ADP + CTP  (inside)

81. dCTP + Thioredoxin disulfide + H2O <=> CTP + Thioredoxin (R02022_in), EC 1.17.4.2
   H2O + dCTP + Thioredoxin disulfide <=> Thioredoxin + CTP  (inside)

82. CTP + Formate <=> dCTP + CO2 + H2O (R11636_in), EC 1.1.98.6
   Formate + CTP <=> H2O + dCTP + CO2  (inside)

83. dCTP + H2O <=> dUTP + Ammonia (R02325_in), EC 3.5.4.13
   H2O + dCTP <=> Ammonia + dUTP  (inside)

84. ATP + dUDP <=> ADP + dUTP (R02331_in), EC 2.7.4.6
   ATP + dUDP <=> ADP + dUTP  (inside)

85. dUTP + Thioredoxin disulfide + H2O <=> UTP + Thioredoxin (R02023_in), EC 1.17.4.2
   H2O + Thioredoxin disulfide + dUTP <=> UTP + Thioredoxin  (inside)

86. UTP + D-Glucose 1-phosphate <=> Diphosphate + UDP-glucose (R00289_in), EC 2.7.7.64, 2.7.7.9
   D-Glucose 1-phosphate + UTP <=> Diphosphate + UDP-glucose  (inside)

87. UDP-glucose + Sulfite <=> UDP-6-sulfoquinovose + H2O (R05775_in), EC 3.13.1.1
   Sulfite + UDP-glucose <=> H2O + UDP-6-sulfoquinovose  (inside)

88. UDP-6-sulfoquinovose + 1,2-Diacyl-sn-glycerol <=> Sulfoquinovosyldiacylglycerol + UDP (R06867_in)
   1,2-Diacyl-sn-glycerol + UDP-6-sulfoquinovose <=> Sulfoquinovosyldiacylglycerol + UDP  (inside)

89. 3-D-Glucosyl-1,2-diacylglycerol + UDP-glucose <=> Diglucosyldiacylglycerol + UDP (R04377_in), EC 2.4.1.315
   3-D-Glucosyl-1,2-diacylglycerol + UDP-glucose <=> Diglucosyldiacylglycerol + UDP  (inside)

90. ATP + UTP + Ammonia <=> ADP + Orthophosphate + CTP (R00571_in), EC 6.3.4.2
   UTP + Ammonia + ATP <=> ADP + Orthophosphate + CTP  (inside)

91. ATP + UTP + L-Glutamine + H2O <=> ADP + Orthophosphate + CTP + L-Glutamate (R00573_in), EC 6.3.4.2
   H2O + UTP + ATP + L-Glutamine <=> L-Glutamate + ADP + Orthophosphate + CTP  (inside)

92. 2 ATP + L-Glutamine + HCO3- + H2O <=> 2 ADP + Orthophosphate + L-Glutamate + Carbamoyl phosphate (R00575_in), EC 6.3.5.5
   H2O + 2 ATP + HCO3- + L-Glutamine <=> L-Glutamate + Carbamoyl phosphate + 2 ADP + Orthophosphate  (inside)

93. ATP + UDP-N-acetylmuramoyl-L-alanine + L-Glutamate <=> ADP + Orthophosphate + UDP-N-acetyl-alpha-D-muramoyl-L-alanyl-L-glutamate (R12272_in), EC 6.3.2.53
   UDP-N-acetylmuramoyl-L-alanine + L-Glutamate + ATP <=> ADP + UDP-N-acetyl-alpha-D-muramoyl-L-alanyl-L-glutamate + Orthophosphate  (inside)

94. ATP + UDP-N-acetyl-alpha-D-muramoyl-L-alanyl-L-glutamate + H2O <=> AMP + Diphosphate + UDP-N-acetylmuramoyl-L-alanyl-D-glutamate (R12271_in), EC 5.1.1.23
   H2O + ATP + UDP-N-acetyl-alpha-D-muramoyl-L-alanyl-L-glutamate <=> Diphosphate + AMP + UDP-N-acetylmuramoyl-L-alanyl-D-glutamate  (inside)

95. ATP + UDP-N-acetylmuramoyl-L-alanine + D-Glutamate <=> ADP + Orthophosphate + UDP-N-acetylmuramoyl-L-alanyl-D-glutamate (R02783_in), EC 6.3.2.9
   UDP-N-acetylmuramoyl-L-alanine + ATP + D-Glutamate <=> ADP + UDP-N-acetylmuramoyl-L-alanyl-D-glutamate + Orthophosphate  (inside)

96. ATP + UDP-N-acetylmuramoyl-L-alanyl-D-glutamate + meso-2,6-Diaminoheptanedioate <=> ADP + Orthophosphate + UDP-N-acetylmuramoyl-L-alanyl-gamma-D-glutamyl-meso-2,6-diaminopimelate (R02788_in), EC 6.3.2.13
   meso-2,6-Diaminoheptanedioate + ATP + UDP-N-acetylmuramoyl-L-alanyl-D-glutamate <=> ADP + UDP-N-acetylmuramoyl-L-alanyl-gamma-D-glutamyl-meso-2,6-diaminopimelate + Orthophosphate  (inside)

97. ATP + UDP-N-acetylmuramoyl-L-alanyl-gamma-D-glutamyl-meso-2,6-diaminopimelate + D-Alanyl-D-alanine <=> ADP + Orthophosphate + UDP-N-acetylmuramoyl-L-alanyl-D-glutamyl-6-carboxy-L-lysyl-D-alanyl-D-alanine (R04617_in), EC 6.3.2.10
   D-Alanyl-D-alanine + ATP + UDP-N-acetylmuramoyl-L-alanyl-gamma-D-glutamyl-meso-2,6-diaminopimelate <=> UDP-N-acetylmuramoyl-L-alanyl-D-glutamyl-6-carboxy-L-lysyl-D-alanyl-D-alanine + ADP + Orthophosphate  (inside)

98. UDP-N-acetylmuramoyl-L-alanyl-D-glutamyl-6-carboxy-L-lysyl-D-alanyl-D-alanine + di-trans,poly-cis-Undecaprenyl phosphate <=> UMP + Undecaprenyl-diphospho-N-acetylmuramoyl-L-alanyl-D-glutamyl-meso-2,6-diaminopimeloyl-D-alanyl-D-alanine (R05630_in), EC 2.7.8.13
   UDP-N-acetylmuramoyl-L-alanyl-D-glutamyl-6-carboxy-L-lysyl-D-alanyl-D-alanine + di-trans,poly-cis-Undecaprenyl phosphate <=> Undecaprenyl-diphospho-N-acetylmuramoyl-L-alanyl-D-glutamyl-meso-2,6-diaminopimeloyl-D-alanyl-D-alanine + UMP  (inside)

99. Orotidine 5'-phosphate <=> UMP + CO2 (R00965_in), EC 4.1.1.23
   Orotidine 5'-phosphate <=> UMP + CO2  (inside)

100. ATP + UMP <=> ADP + UDP (R00158_in), EC 2.7.4.22, 2.7.4.14, 2.7.4.4
   ATP + UMP <=> ADP + UDP  (inside)

101. UDP + H2O <=> UMP + Orthophosphate (R00155_in), EC 3.6.1.6, 3.6.1.5
   H2O + UDP <=> Orthophosphate + UMP  (inside)

102. UDPMurNAc(oyl-L-Ala-D-gamma-Glu-L-Lys-D-Ala-D-Ala) + di-trans,poly-cis-Undecaprenyl phosphate <=> UMP + MurAc(oyl-L-Ala-D-gamma-Glu-L-Lys-D-Ala-D-Ala)-diphospho-undecaprenol (R05629_in), EC 2.7.8.13
   di-trans,poly-cis-Undecaprenyl phosphate + UDPMurNAc(oyl-L-Ala-D-gamma-Glu-L-Lys-D-Ala-D-Ala) <=> MurAc(oyl-L-Ala-D-gamma-Glu-L-Lys-D-Ala-D-Ala)-diphospho-undecaprenol + UMP  (inside)

103. GTP + Uridine <=> GDP + UMP (R00968_in), EC 2.7.1.48
   GTP + Uridine <=> GDP + UMP  (inside)

104. UMP + H2O <=> Uridine + Orthophosphate (R00963_in), EC 3.1.3.5
   H2O + UMP <=> Uridine + Orthophosphate  (inside)

105. 3'-UMP + H2O <=> Uridine + Orthophosphate (R01877_in), EC 3.1.3.6
   H2O + 3'-UMP <=> Uridine + Orthophosphate  (inside)

106. Uridine + H2O <=> Uracil + D-Ribose (R01080_in), EC 3.2.2.3, 3.2.2.8
   H2O + Uridine <=> D-Ribose + Uracil  (inside)

107. Cytosine + H2O <=> Uracil + Ammonia (R00974_in), EC 3.5.4.1
   H2O + Cytosine <=> Ammonia + Uracil  (inside)

108. Uracil + Reduced FMN + Oxygen <=> (Z)-3-Ureidoacrylate peracid + FMN (R09936_in), EC 1.14.99.46
   Oxygen + Uracil + Reduced FMN <=> FMN + (Z)-3-Ureidoacrylate peracid  (inside)

109. (Z)-3-Ureidoacrylate peracid + NADH + H+ <=> Ureidoacrylate + NAD+ + H2O (R09981_in)
   H+ + NADH + (Z)-3-Ureidoacrylate peracid <=> H2O + NAD+ + Ureidoacrylate  (inside)

110. Ureidoacrylate + H2O <=> Aminoacrylate + Carbamate (R09980_in), EC 3.5.1.110
   H2O + Ureidoacrylate <=> Aminoacrylate + Carbamate  (inside)

111. (Z)-3-Ureidoacrylate peracid + H2O <=> (Z)-3-Peroxyaminoacrylate + Carbamate (R09947_in), EC 3.5.1.110
   H2O + (Z)-3-Ureidoacrylate peracid <=> (Z)-3-Peroxyaminoacrylate + Carbamate  (inside)

112. (Z)-3-Peroxyaminoacrylate <=> Aminoacrylate (R09982_in)
   (Z)-3-Peroxyaminoacrylate <=> Aminoacrylate  (inside)

113. Aminoacrylate + H2O <=> 3-Oxopropanoate + Ammonia (R09983_in)
   H2O + Aminoacrylate <=> Ammonia + 3-Oxopropanoate  (inside)

114. 3-Hydroxypropanoate + NADP+ <=> 3-Oxopropanoate + NADPH + H+ (R09289_in), EC 1.1.1.298
   3-Hydroxypropanoate + NADP+ <=> H+ + NADPH + 3-Oxopropanoate  (inside)

115. Uracil + D-Ribose 5-phosphate <=> Pseudouridine 5'-phosphate + H2O (R01055_in), EC 4.2.1.70
   Uracil + D-Ribose 5-phosphate <=> H2O + Pseudouridine 5'-phosphate  (inside)

116. ATP + Pseudouridine <=> ADP + Pseudouridine 5'-phosphate (R03315_in), EC 2.7.1.83
   ATP + Pseudouridine <=> ADP + Pseudouridine 5'-phosphate  (inside)

117. 5,6-Dihydrouracil + NAD+ <=> Uracil + NADH + H+ (R00977_in), EC 1.3.1.1
   5,6-Dihydrouracil + NAD+ <=> H+ + NADH + Uracil  (inside)

118. UMP + H2O <=> Uracil + D-Ribose 5-phosphate (R12955_in), EC 3.2.2.10
   H2O + UMP <=> Uracil + D-Ribose 5-phosphate  (inside)

119. UMP + Diphosphate <=> Uracil + 5-Phospho-alpha-D-ribose 1-diphosphate (R00966_in), EC 2.4.2.9
   Diphosphate + UMP <=> Uracil + 5-Phospho-alpha-D-ribose 1-diphosphate  (inside)

120. Uridine + Orthophosphate <=> Uracil + alpha-D-Ribose 1-phosphate (R01876_in), EC 2.4.2.2, 2.4.2.3
   Uridine + Orthophosphate <=> Uracil + alpha-D-Ribose 1-phosphate  (inside)

121. Deoxyuridine + Orthophosphate <=> Uracil + 2-Deoxy-D-ribose 1-phosphate (R02484_in), EC 2.4.2.2, 2.4.2.3, 2.4.2.4
   Deoxyuridine + Orthophosphate <=> Uracil + 2-Deoxy-D-ribose 1-phosphate  (inside)

122. 5,6-Dihydrouracil + NADP+ <=> Uracil + NADPH + H+ (R00978_in), EC 1.3.1.2
   5,6-Dihydrouracil + NADP+ <=> H+ + NADPH + Uracil  (inside)